One subsystem of Genome-scale model of Yarrowia lipolytica W29 (yhong075-sketch/iyali26_gem), a genome-scale metabolic model of Yarrowia lipolytica: 27 reactions and 37 genes.

reaction | equation | compartment | EC | gene rule | PMID
acetyl-CoA synthetase nuclear | acetate + ATP + CoA → acetyl-CoA + AMP + diphosphate | nucleus | 6.2.1.1 | YALI1_F08845g [YALI1F08845g] | - Closed in the default model.
alcohol dehydrogenase (ethanol to acetaldehyde) | NAD + ethanol ⇌ NADH + acetaldehyde | cytoplasm | 1.1.1.1 | COBRAProtein119 [YALI1A15227g] or YALI1_A16292g [YALI1A16292g] or YALI1_D33961g [YALI1D33961g] or COBRAProtein122 [YALI1E09329g] or COBRAProtein123 [YALI1E21128g] | -
acetaldehyde condensation | 2 acetaldehyde → (R)-acetoin | cytoplasm | - | YALI1_D12832g [YALI1D12832g] or YALI1_D08884g [YALI1D08884g] | -
aldehyde dehydrogenase (acetaldehyde, NADP) | H2O + NADP(+)_C21H28N7O17P3 + acetaldehyde → H+_p+1 + NADPH + acetate | cytoplasm | 1.2.1.5, 1.2.1.4 | YALI1_C04093g [YALI1C04093g] or YALI1_D10197g [YALI1D10197g] or COBRAProtein147 [YALI1E00588g] or YALI1_F06858g [YALI1F06858g] | -
diphosphoglyceromutase | 1,3-bisphospho-D-glycerate ⇌ H+_p+1 + 2,3-bisphospho-D-glyceric acid | cytoplasm | 5.4.2.1, 5.4.2.4 | YALI1_B04138g [YALI1B04138g] | -
enolase | 2-phospho-D-glyceric acid + 3 H+_p+1 ⇌ H2O + phosphoenolpyruvate | cytoplasm | 4.2.1.11 | COBRAProtein296 [YALI1F22436g] | -
pyruvate kinase | phosphoenolpyruvate + ADP → pyruvate + ATP | cytoplasm | 2.7.1.40 | COBRAProtein600 [YALI1F12842g] | -
pyruvate decarboxylase (acetoin-forming) | pyruvate + acetaldehyde → CO2 + (R)-acetoin | cytoplasm | 4.1.1.1 | YALI1_D12832g [YALI1D12832g] or YALI1_D08884g [YALI1D08884g] | -
fructose-bisphosphate aldolase | D-fructose 1,6-bisphosphate ⇌ dihydroxyacetone phosphate + glyceraldehyde 3-phosphate + 4 H+_p+1 | cytoplasm | 4.1.2.13 | COBRAProtein267 [YALI1E30886g] | -
glucose-6-phosphate isomerase | D-glucose 6-phosphate ⇌ D-fructose 6-phosphate + 2 H+_p+1 | cytoplasm | 5.3.1.9 | YALI1_F11049g [YALI1F11049g] | -
glyceraldehyde-3-phosphate dehydrogenase | phosphate + NAD + glyceraldehyde 3-phosphate ⇌ 2 H+_p+1 + NADH + 1,3-bisphospho-D-glycerate | cytoplasm | 1.2.1.12 | COBRAProtein378 [YALI1C08262g] | -
phosphofructokinase | ATP + D-fructose 6-phosphate + 2 H+_p+1 → ADP + D-fructose 1,6-bisphosphate | cytoplasm | 2.7.1.11 | COBRAProtein563 [YALI1D20222g] | -
fructose-bisphosphatase | H2O + D-fructose 1,6-bisphosphate → phosphate + D-fructose 6-phosphate + 2 H+_p+1 | cytoplasm | 3.1.3.11 | YALI1_A15925g [YALI1A15925g] | -
phosphoglycerate kinase | ADP + 1,3-bisphospho-D-glycerate + H+_p+1 ⇌ ATP + 3-phosphoglycerate | cytoplasm | 2.7.2.3 | COBRAProtein567 [YALI1D15424g] | -
phosphoglycerate mutase | 3-phosphoglycerate ⇌ 2-phospho-D-glyceric acid | cytoplasm | 5.4.2.1, 5.4.2.11, 5.4.2.12 | YALI1_B04138g [YALI1B04138g] | -
triose-phosphate isomerase | dihydroxyacetone phosphate ⇌ glyceraldehyde 3-phosphate | cytoplasm | 5.3.1.1 | COBRAProtein647 [YALI1F07847g] | -
D-glyceraldehyde-3-phosphate aldose-ketose-isomerase | glyceraldehyde 3-phosphate ⇌ Glyceron phosphate | cytoplasm | 5.3.1.1 | YALI1_F02481g [YALI1F02481g] or COBRAProtein647 [YALI1F07847g] | -
acetyl-CoA synthetase | CoA + ATP + acetate → acetyl-CoA + AMP + diphosphate | cytoplasm | 6.2.1.1 | YALI1_F08845g [YALI1F08845g] | -
acetaldehyde dehydrogenase | H2O + NAD + acetaldehyde → NADH + acetate | cytoplasm | 1.2.1.3 | YALI1_C04093g [YALI1C04093g] or YALI1_D10197g [YALI1D10197g] or COBRAProtein147 [YALI1E00588g] or YALI1_F06858g [YALI1F06858g] | -
mitochondrial alcohol dehydrogenase | NADH + acetaldehyde ⇌ NAD + ethanol | mitochondria | - | YALI1_D02041g [YALI1D02041g] or YALI1_C08017g [YALI1C08017g] or COBRAProtein140 [YALI1E15452g] or COBRAProtein119 [YALI1A15227g] or YALI1_F32330g [YALI1F32330g] or YALI1_F11481g [YALI1F11481g] or YALI1_B11402g [YALI1B11402g] or YALI1_E23809g [YALI1E23809g] or YALI1_F37194g [YALI1F37194g] | -
aldehyde dehydrogenase (acetylaldehyde, NAD) | H2O + NAD + acetaldehyde → NADH + acetate | mitochondria | 1.2.1.3, 1.2.1.5 | YALI1_C04093g [YALI1C04093g] or YALI1_D10197g [YALI1D10197g] or COBRAProtein147 [YALI1E00588g] or YALI1_F06858g [YALI1F06858g] | -
acetyl-CoA synthetase | ATP + CoA + acetate → AMP + acetyl-CoA + diphosphate | mitochondria | 6.2.1.1 | YALI1_F08845g [YALI1F08845g] | - Closed in the default model.
aldehyde dehydrogenase (acetylaldehyde, NADP) | H2O + NADP(+)_C21H28N7O17P3 + acetaldehyde → H+_p+1 + NADPH + acetate | mitochondria | 1.2.1.5, 1.2.1.4 | YALI1_C04093g [YALI1C04093g] or YALI1_D10197g [YALI1D10197g] or COBRAProtein147 [YALI1E00588g] or YALI1_F06858g [YALI1F06858g] | -
hexokinase (D-glucose:ATP) | ATP + D-glucose → ADP + D-glucose 6-phosphate | cytoplasm | 2.7.1.1, 2.7.1.- | COBRAProtein414 [YALI1B29133g] or YALI1_E18539g [YALI1E18539g] | -
phosphoglucomutase | D-glucose 6-phosphate ⇌ D-glucose 1-phosphate | cytoplasm | 5.4.2.2 | YALI1_E02616g [YALI1E02616g] | -
phosphoenolpyruvate carboxykinase | ATP + oxaloacetate → CO2 + phosphoenolpyruvate + ADP | cytoplasm | 4.1.1.49 | YALI1_C24367g [YALI1C24367g] | -
Acetaldehyde:NAD+ oxidoreductase | H2O + NAD + acetaldehyde → NADH + acetate | mitochondria | 1.2.1.3, 1.2.1.5 | YALI1_B02194g [YALI1B02194g] or YALI1_C04093g [YALI1C04093g] or COBRAProtein147 [YALI1E00588g] or YALI1_F31215g [YALI1F31215g] | -

Subsystem: Glycolysis/Gluconeogenesis